Pentose and glucuronate interconversions in Escherichia coli P0299438 8
Subsystem of AGORA2 Escherichia coli P0299438 8, a genome-scale metabolic model of Escherichia coli P0299438 8, version 2.01. It holds 16 reactions and 15 genes.

- D-ribulose 5-phosphate(2-) <=> D-Arabinose 5-phosphate in the cytosol. arabinose-5-phosphate isomerase (EC 5.3.1.13), encoded by ECP02994388_RS19345. MetaNetX MNXR300.
- D-Altronate => 2-Dehydro-3-deoxy-D-gluconate + H2O in the cytosol. altronate hydrolase (EC 4.2.1.7), encoded by ECP02994388_RS18795. MetaNetX MNXR686.
- 2-Dehydro-3-deoxy-D-gluconate + ATP => 2-Dehydro-3-deoxy-D-gluconate 6-phosphate + ADP + H+ in the cytosol. 2-dehydro-3-deoxygluconokinase (EC 2.7.1.178, 2.7.1.45), encoded by ECP02994388_RS21150.
- L-arabinose <=> L-Ribulose in the cytosol. L-arabinose isomerase (EC 5.3.1.4), encoded by ECP02994388_RS01490. MetaNetX MNXR5440.
- D-glucuronate <=> D-Fructuronate in the cytosol. glucuronate isomerase (D-glucuronate) (EC 5.3.1.12), encoded by ECP02994388_RS18800. MetaNetX MNXR2849.
- D-Mannonate + NAD+ <=> D-Fructuronate + H+ + NADH in the cytosol. Mannonate oxidoreductase (EC 1.1.1.57), encoded by ECP02994388_RS09620 or ECP02994388_RS25580. MetaNetX MNXR3421.
- D-Galacturonate <=> D-Tagaturonate in the cytosol. glucuronate isomerase (D-galacturonate) (EC 5.3.1.12), encoded by ECP02994388_RS18800. MetaNetX MNXR84894.
- D-Altronate + NAD+ <=> H+ + NADH + D-Tagaturonate in the cytosol. tagaturonate reductase (EC 1.1.1.58), encoded by ECP02994388_RS09480. MetaNetX MNXR4977.
- 3-keto-L-gulonate-6-phosphate + H+ => CO2 + L-Xylulose 5-phosphate in the cytosol. 3-keto-L-gulonate 6-phosphate decarboxylase (EC 4.1.1.85), encoded by ECP02994388_RS10860. MetaNetX MNXR3177.
- L-Ribulose 5-phosphate <=> L-Xylulose 5-phosphate in the cytosol. L-ribulose-5-phosphate 3-epimerase (EC 5.1.3.22, 5.-.-.-), encoded by 1116043.3.3943_38.peg. MetaNetX MNXR5347.
- D-Mannonate => 2-Dehydro-3-deoxy-D-gluconate + H2O in the cytosol. D-mannonate hydrolyase (EC 4.2.1.8), encoded by ECP02994388_RS25575. MetaNetX MNXR3617.
- L-Ribulose 5-phosphate <=> D-xylulose 5-phosphate(2-) in the cytosol. L-ribulose-phosphate 4-epimerase (EC 5.1.3.4), encoded by ECP02994388_RS01485. MetaNetX MNXR4588.
- ATP + L-xylulose <=> ADP + H+ + L-Xylulose 1-phosphate in the cytosol. Rhamnulokinase (EC 2.7.1.5), encoded by ECP02994388_RS23310. MetaNetX MNXR73818.
- aldehydo-D-xylose <=> D-xylulose in the cytosol. xylose isomerase (EC 5.3.1.5), encoded by ECP02994388_RS21390. MetaNetX MNXR93714.
- 3-dehydro-L-gulonate + NADP+ <=> (4R,5S)-4,5,6-trihydroxy-2,3-dioxohexanoate + H+ + NADPH in the cytosol. 3-Dehydro-L-gulonate:NAD+ 2-oxidoreductase (EC 1.1.1.130), encoded by ECP02994388_RS21445. MetaNetX MNXR5409.
- (4R,5S)-4,5,6-trihydroxy-2,3-dioxohexanoate + H+ + NADH => 3-dehydro-L-gulonate + NAD+ in the cytosol. 2,3 dioxo-L-gulonate reductase (EC 1.1.1.-), encoded by ECP02994388_RS21445. MetaNetX MNXR1722.

Genes: ECP02994388_RS21445, ECP02994388_RS19345, ECP02994388_RS18795, ECP02994388_RS01490, ECP02994388_RS21150, ECP02994388_RS18800, ECP02994388_RS10860, ECP02994388_RS09620, ECP02994388_RS25580, ECP02994388_RS25575, 1116043.3.3943_38.peg, ECP02994388_RS01485, ECP02994388_RS23310, ECP02994388_RS09480, ECP02994388_RS21390